Other Amino Acid Metabolism in an organism or community that the file does not name
Subsystem of SRR9206254.asm1 (Gibbons-Lab/2021_microbiome_course_data), a genome-scale metabolic model of an organism or community that the file does not name. It holds 3 reactions and 5 genes.
The model file names no subsystems; reactions are grouped by the subsystem or pathway that their identifiers have in BiGG, VMH, KEGG or MetaCyc, so a group may be only a fragment of its pathway.

1. Amidase, EC 3.5.1.4
   Acetamide + H2O -> Acetate + Ammonium  (cytosol)
   Genes: k141_213_9 or k141_477_3 or k141_501_1
   Rhea 45048, 45049; KEGG R00321; MetaNetX MNXR95815

2. Choline dehydrogenase, EC 1.1.1.1
   Choline + Nicotinamide adenine dinucleotide -> Betaine aldehyde + H+ + Nicotinamide adenine dinucleotide - reduced  (cytosol)
   Genes: k141_470_31 or k141_644_2
   Rhea 33051, 33052; KEGG R08557; MetaNetX MNXR96697

3. NH4OH dissociation
   H+ + Ammonium hydroxide <-> H2O + Ammonium  (cytosol)
   MetaNetX MNXR101949

Genes: k141_213_9, k141_477_3, k141_501_1, k141_470_31, k141_644_2